# Carbon fixation pathways in prokaryotes - Salmonella enterica subsp. enterica serovar Typhimurium ST4/74
KEGG pathway seb00720
Organism: Salmonella enterica subsp. enterica serovar Typhimurium ST4/74 (Prokaryotes > Bacteria > Enterobacteria > Salmonella)
Genes are placed on KEGG's reference pathway by orthology. The organism may not use every step.
Class: Metabolism > Energy metabolism

Phosphate acetyltransferase-acetate kinase pathway, acetyl-CoA => acetate (module M00579, complete in this genome)
1. Acetyl-CoA <=> Acetyl phosphate. Acetyl-CoA + Orthophosphate <=> CoA + Acetyl phosphate (R00230, EC 2.3.1.8). Catalysed by phosphate acetyltransferase: pta (STM474_2435).
2. Acetyl phosphate <=> Acetate. ATP + Acetate <=> ADP + Acetyl phosphate (R00315, EC 2.7.2.1). Catalysed by acetate kinase: ackA (STM474_2434).

Reductive citrate cycle (Arnon-Buchanan cycle) (module M00173, partly present)
1. Acetyl-CoA => Pyruvate. 2 Reduced ferredoxin + Acetyl-CoA + CO2 + 2 H+ <=> 2 Oxidized ferredoxin + Pyruvate + CoA (R01196, EC 1.2.7.1). Catalysed by pyruvate-ferredoxin/flavodoxin oxidoreductase: nifJ (STM474_1663). Alternatively: Pyruvate + CoA + Oxidized flavodoxin <=> Acetyl-CoA + CO2 + Reduced flavodoxin (R10866, EC 1.2.8.1). Catalysed by pyruvate-ferredoxin/flavodoxin oxidoreductase: nifJ.
2. Pyruvate => Phosphoenolpyruvate. ATP + Pyruvate + H2O <=> AMP + Phosphoenolpyruvate + Orthophosphate (R00199, EC 2.7.9.2). Catalysed by pyruvate, water dikinase: pps (STM474_1354).
3. Phosphoenolpyruvate => Oxaloacetate. Orthophosphate + Oxaloacetate <=> H2O + Phosphoenolpyruvate + CO2 (R00345, EC 4.1.1.31). Catalysed by phosphoenolpyruvate carboxylase: ppc (STM474_4303).
4. Oxaloacetate => (S)-Malate. (S)-Malate + NAD+ <=> Oxaloacetate + NADH + H+ (R00342, EC 1.1.1.37). Catalysed by malate dehydrogenase: mdh (STM474_3519).
5. (S)-Malate <=> Fumarate. (S)-Malate <=> Fumarate + H2O (R01082, EC 4.2.1.2). Catalysed by fumarate hydratase D: ydhz (STM474_1393); fumarate hydratase, class I: fumA (STM474_1475), fumB (STM474_4496); fumarate hydratase subunit alpha: STM474_0787; fumarate hydratase subunit beta: STM474_0786; fumarate hydratase, class II: fumC (STM474_1476).
6. Fumarate <=> Succinate. Quinone + Succinate <=> Hydroquinone + Fumarate (R02164, EC 1.3.5.1). Catalysed by succinate dehydrogenase flavoprotein subunit: sdhA (STM474_0757); succinate dehydrogenase iron-sulfur subunit: sdhB (STM474_0758); succinate dehydrogenase cytochrome b subunit: sdhC (STM474_0755); succinate dehydrogenase membrane anchor subunit: sdhD (STM474_0756); succinate dehydrogenase flavoprotein subunit: frdA (STM474_4540); succinate dehydrogenase iron-sulfur subunit: frdB (STM474_4539); succinate dehydrogenase subunit C: frdC (STM474_4538); succinate dehydrogenase subunit D: frdD (STM474_4537).
7. Succinate => Succinyl-CoA. ATP + Succinate + CoA <=> ADP + Orthophosphate + Succinyl-CoA (R00405, EC 6.2.1.5). Catalysed by succinyl-CoA synthetase alpha subunit: sucD (STM474_0762); succinyl-CoA synthetase beta subunit: sucC (STM474_0761).
8. Succinyl-CoA => 2-Oxoglutarate. Reaction R01197. No gene is listed for this step.
9. 2-Oxoglutarate => Isocitrate. Isocitrate + NADP+ <=> 2-Oxoglutarate + CO2 + NADPH + H+ (R00267, EC 1.1.1.42). Catalysed by isocitrate dehydrogenase: icdA (STM474_1236).
10. Isocitrate => cis-Aconitate. Isocitrate <=> cis-Aconitate + H2O (R01900, EC 4.2.1.3). Catalysed by aconitate hydratase 2 / 2-methylisocitrate dehydratase: acnB (STM474_0167); aconitate hydratase A / 2-methylisocitrate dehydratase: acnA (STM474_1727).
11. cis-Aconitate => Citrate. Citrate <=> cis-Aconitate + H2O (R01325, EC 4.2.1.3). Catalysed by aconitate hydratase 2 / 2-methylisocitrate dehydratase: acnB; aconitate hydratase A / 2-methylisocitrate dehydratase: acnA.
12. Citrate => (3S)-Citryl-CoA. Reaction R01322. No gene is listed for this step.
13. (3S)-Citryl-CoA => Oxaloacetate + Acetyl-CoA. Reaction R00354. No gene is listed for this step.

Further reactions
- Acetyl-CoA => Malonyl-CoA. ATP + Acetyl-CoA + HCO3- <=> ADP + Orthophosphate + Malonyl-CoA (R00742, EC 6.4.1.2). Catalysed by acetyl-CoA carboxylase, biotin carboxylase subunit: STM474_3542; acetyl-CoA carboxylase carboxyl transferase subunit alpha: accA (STM474_0241); acetyl-CoA carboxylase carboxyl transferase subunit beta: accD (STM474_2465); acetyl-CoA carboxylase biotin carboxyl carrier protein: STM474_3541.
- Acetoacetyl-CoA => Acetyl-CoA. 2 Acetyl-CoA <=> CoA + Acetoacetyl-CoA (R00238, EC 2.3.1.9). Catalysed by acetyl-CoA C-acetyltransferase: yqeF (STM474_3166).
- CO2 => Formate. CO2 + Hydrogen <=> Formate (R12754, EC 1.17.98.5). Catalysed by formate dehydrogenase (hydrogenase) / hydrogen-dependent carbon dioxide reductase: fdhF (STM474_4481).
- 10-Formyltetrahydrofolate => 5,10-Methenyltetrahydrofolate. 5,10-Methenyltetrahydrofolate + H2O <=> 10-Formyltetrahydrofolate + H+ (R01655, EC 3.5.4.9). Catalysed by methylenetetrahydrofolate dehydrogenase (NADP+) / methenyltetrahydrofolate cyclohydrolase: folD (STM474_0563).
- 5,10-Methenyltetrahydrofolate => 5,10-Methylenetetrahydrofolate. 5,10-Methylenetetrahydrofolate + NADP+ <=> 5,10-Methenyltetrahydrofolate + NADPH (R01220, EC 1.5.1.5). Catalysed by methylenetetrahydrofolate dehydrogenase (NADP+) / methenyltetrahydrofolate cyclohydrolase: folD.
- 5,10-Methylenetetrahydrofolate => 5-Methyltetrahydrofolate. 5-Methyltetrahydrofolate + NAD+ <=> 5,10-Methylenetetrahydrofolate + NADH + H+ (R07168, EC 1.5.1.54). Catalysed by methylenetetrahydrofolate reductase (NADH): metF (STM474_4290).
- Acetate => Acetyl-CoA. ATP + Acetate + CoA <=> AMP + Diphosphate + Acetyl-CoA (R00235, EC 6.2.1.1). Catalysed by acetyl-CoA synthetase: acs (STM474_4471).

Modules complete in this genome
- Phosphate acetyltransferase-acetate kinase pathway, acetyl-CoA => acetate (M00579)
